# Pyrimidine metabolism - Variovorax sp. 38R
KEGG pathway vav00240
Organism: Variovorax sp. 38R (Prokaryotes > Bacteria > Betaproteobacteria > Variovorax)
Derived from the reference map by orthology, which does not show that the pathway is active here.
Only part of this genome's gene assignments is listed here.
Class: Metabolism > Nucleotide metabolism

Pyrimidine deoxyribonucleotide biosynthesis, UDP => dTTP (module M00938, complete in this genome)
1. UDP => dUDP. dUDP + Thioredoxin disulfide + H2O <=> Thioredoxin + UDP (R02018, EC 1.17.4.1). Catalysed by ribonucleoside-diphosphate reductase alpha chain: IG196_03180, IG196_17195; ribonucleoside-diphosphate reductase beta chain: IG196_03175.
2. dUDP <=> dUTP. ATP + dUDP <=> ADP + dUTP (R02331, EC 2.7.4.6). Catalysed by nucleoside-diphosphate kinase: ndk (IG196_17795).
3. dUTP => dUMP. dUTP + H2O <=> dUMP + Diphosphate (R02100, EC 3.6.1.23). Catalysed by dUTP diphosphatase: dut (IG196_10570).
4. dUMP => dTMP. Reaction R02101 or R06613.
5. dTMP => dTDP. ATP + dTMP <=> ADP + dTDP (R02094, EC 2.7.4.9). Catalysed by dTMP kinase: IG196_14355.
6. dTDP <=> dTTP. ATP + dTDP <=> ADP + dTTP (R02093, EC 2.7.4.6). Catalysed by nucleoside-diphosphate kinase: ndk.

Pyrimidine degradation, uracil => beta-alanine, thymine => 3-aminoisobutanoate (module M00046, complete in this genome)
1. Uracil <=> 5,6-Dihydrouracil. 5,6-Dihydrouracil + NAD+ <=> Uracil + NADH + H+ (R00977, EC 1.3.1.1). Catalysed by dihydropyrimidine dehydrogenase (NAD+) subunit PreA: preA (IG196_24355).
2. 5,6-Dihydrouracil <=> 3-Ureidopropionate. 5,6-Dihydrouracil + H2O <=> 3-Ureidopropionate (R02269, EC 3.5.2.2). Catalysed by dihydropyrimidinase: hydA (IG196_12345), hydA (IG196_24365).
3. 3-Ureidopropionate => beta-Alanine. Reaction R00905.
4. New starting compound: Thymine <=> (R)-5,6-Dihydrothymine. (R)-5,6-Dihydrothymine + NAD+ <=> Thymine + NADH + H+ (R11026, EC 1.3.1.1). Catalysed by dihydropyrimidine dehydrogenase (NAD+) subunit PreA: preA.
5. (R)-5,6-Dihydrothymine <=> (R)-3-Ureidoisobutyrate. (R)-5,6-Dihydrothymine + H2O <=> (R)-3-Ureidoisobutyrate (R03055, EC 3.5.2.2). Catalysed by dihydropyrimidinase: hydA.
6. (R)-3-Ureidoisobutyrate => (R)-3-Amino-2-methylpropanoate. Reaction R04666.

Deoxyribonucleotide biosynthesis, ADP/GDP/CDP/UDP => dATP/dGTP/dCTP/dUTP (module M00053, complete in this genome)
1. ADP => dADP. dADP + Thioredoxin disulfide + H2O <=> Thioredoxin + ADP (R02017, EC 1.17.4.1). Catalysed by ribonucleoside-diphosphate reductase alpha chain: IG196_03180, IG196_17195; ribonucleoside-diphosphate reductase beta chain: IG196_03175.
2. dADP => dATP. ATP + dADP <=> ADP + dATP (R01137, EC 2.7.4.6). Catalysed by nucleoside-diphosphate kinase: ndk.
3. New starting compound: GDP => dGDP. dGDP + Thioredoxin disulfide + H2O <=> GDP + Thioredoxin (R02019, EC 1.17.4.1). Catalysed by ribonucleoside-diphosphate reductase alpha chain: IG196_03180, IG196_17195; ribonucleoside-diphosphate reductase beta chain: IG196_03175.
4. dGDP => dGTP. ATP + dGDP <=> ADP + dGTP (R01857, EC 2.7.4.6). Catalysed by nucleoside-diphosphate kinase: ndk.
5. New starting compound: CDP => dCDP. dCDP + Thioredoxin disulfide + H2O <=> Thioredoxin + CDP (R02024, EC 1.17.4.1). Catalysed by ribonucleoside-diphosphate reductase alpha chain: IG196_03180, IG196_17195; ribonucleoside-diphosphate reductase beta chain: IG196_03175.
6. dCDP <=> dCTP. ATP + dCDP <=> ADP + dCTP (R02326, EC 2.7.4.6). Catalysed by nucleoside-diphosphate kinase: ndk.
7. New starting compound: UDP => dUDP. Reaction R02018 (IG196_03180, IG196_17195, IG196_03175), as in step 1 of module M00938.
8. dUDP <=> dUTP. Reaction R02331 (ndk), as in step 2 of module M00938.

Further reactions
* L-Glutamine => Carbamoyl phosphate. 2 ATP + L-Glutamine + HCO3- + H2O <=> 2 ADP + Orthophosphate + L-Glutamate + Carbamoyl phosphate (R00575, EC 6.3.5.5). Catalysed by carbamoyl-phosphate synthase large subunit: carB (IG196_13780); carbamoyl-phosphate synthase small subunit: carA (IG196_13775).
* Orotate + 5-Phospho-alpha-D-ribose 1-diphosphate <=> Orotidine 5'-phosphate. Orotidine 5'-phosphate + Diphosphate <=> Orotate + 5-Phospho-alpha-D-ribose 1-diphosphate (R01870, EC 2.4.2.10). Catalysed by orotate phosphoribosyltransferase: pyrE (IG196_00435).
* Orotidine 5'-phosphate => UMP. Orotidine 5'-phosphate <=> UMP + CO2 (R00965, EC 4.1.1.23). Catalysed by orotidine-5'-phosphate decarboxylase: pyrF (IG196_06610), pyrF (IG196_29550).
* UDP <=> UTP. ATP + UDP <=> ADP + UTP (R00156, EC 2.7.4.6). Catalysed by nucleoside-diphosphate kinase: ndk.
* CTP <=> CDP. ATP + CDP <=> ADP + CTP (R00570, EC 2.7.4.6). Catalysed by nucleoside-diphosphate kinase: ndk.
* Uracil => UMP. UMP + Diphosphate <=> Uracil + 5-Phospho-alpha-D-ribose 1-diphosphate (R00966, EC 2.4.2.9). Catalysed by uracil phosphoribosyltransferase: upp (IG196_15035); pyrimidine operon attenuation protein / uracil phosphoribosyltransferase: pyrR (IG196_26310).
* UMP => Uridine. UMP + H2O <=> Uridine + Orthophosphate (R00963, EC 3.1.3.5). Catalysed by 5'/3'-nucleotidase: surE (IG196_10040).
* dUMP => dUDP. ATP + dUMP <=> ADP + dUDP (R02098, EC 2.7.4.9). Catalysed by dTMP kinase: IG196_14355.
* dUMP => Deoxyuridine. dUMP + H2O <=> Deoxyuridine + Orthophosphate (R02102, EC 3.1.3.5). Catalysed by 5'/3'-nucleotidase: surE.
* dTMP => Thymidine. dTMP + H2O <=> Thymidine + Orthophosphate (R01569, EC 3.1.3.5). Catalysed by 5'/3'-nucleotidase: surE.
* dTTP => dTMP. dTTP + H2O <=> dTMP + Diphosphate (R11323, EC 3.6.1.-). Catalysed by nucleoside triphosphate pyrophosphatase: maf (IG196_15530).
* UTP => UMP. UTP + H2O <=> UMP + Diphosphate (R00662, EC 3.6.1.-). Catalysed by nucleoside triphosphate pyrophosphatase: maf.
* CTP => CMP. CTP + H2O <=> CMP + Diphosphate (R00515, EC 3.6.1.-). Catalysed by nucleoside triphosphate pyrophosphatase: maf.
* CMP => Cytidine. CMP + H2O <=> Cytidine + Orthophosphate (R00511, EC 3.1.3.5). Catalysed by 5'/3'-nucleotidase: surE.
* dCMP => Deoxycytidine. dCMP + H2O <=> Deoxycytidine + Orthophosphate (R01664, EC 3.1.3.5). Catalysed by 5'/3'-nucleotidase: surE.
* 2'-Deoxy-5-hydroxymethylcytidine-5'-diphosphate => 2'-Deoxy-5-hydroxymethylcytidine-5'-triphosphate. 2'-Deoxy-5-hydroxymethylcytidine-5'-diphosphate + ATP <=> 2'-Deoxy-5-hydroxymethylcytidine-5'-triphosphate + ADP (R00139, EC 2.7.4.6). Catalysed by nucleoside-diphosphate kinase: ndk.
* 2',3'-Cyclic UMP => 3'-UMP. 2',3'-Cyclic UMP + H2O <=> 3'-UMP (R03538, EC 3.1.4.16). Catalysed by 2',3'-cyclic-nucleotide 2'-phosphodiesterase / 3'-nucleotidase: IG196_23405.
* 3'-UMP => Uridine. 3'-UMP + H2O <=> Uridine + Orthophosphate (R01877, EC 3.1.3.6). Catalysed by 2',3'-cyclic-nucleotide 2'-phosphodiesterase / 3'-nucleotidase: IG196_23405; 5'/3'-nucleotidase: surE.
* 2',3'-Cyclic CMP => 3'-CMP. 2',3'-Cyclic CMP + H2O <=> 3'-CMP (R03929, EC 3.1.4.16). Catalysed by 2',3'-cyclic-nucleotide 2'-phosphodiesterase / 3'-nucleotidase: IG196_23405.
* 3'-CMP => Cytidine. 3'-CMP + H2O <=> Cytidine + Orthophosphate (R02370, EC 3.1.3.6). Catalysed by 2',3'-cyclic-nucleotide 2'-phosphodiesterase / 3'-nucleotidase: IG196_23405; 5'/3'-nucleotidase: surE.

Modules complete in this genome
* Pyrimidine degradation, uracil => beta-alanine, thymine => 3-aminoisobutanoate (M00046)
* Deoxyribonucleotide biosynthesis, ADP/GDP/CDP/UDP => dATP/dGTP/dCTP/dUTP (M00053)
* Pyrimidine deoxyribonucleotide biosynthesis, UDP => dTTP (M00938)
